One subsystem of Gut microbiome atlas model msp_0380, a genome-scale metabolic model of Streptococcus salivarius (metagenomic species pangenome msp_0380): 12 reactions.
The model file names no subsystems; reactions are grouped by the subsystem or pathway that their identifiers have in BiGG, VMH, KEGG or MetaCyc, so a group may be only a fragment of its pathway.

reaction | equation | compartment | EC | gene rule | PMID
Glycerol:NAD+ oxidoreductase | NADH + H+ + D-Glyceraldehyde => NAD + Glycerol | cytosol | 1.1.1.1, 1.1.1.2, 1.1.1.21, 1.1.1.72 | - | -
ATP:glycerol 3-phosphotransferase | ATP + Glycerol => ADP + Glycerol-3-phosphate | cytosol | 2.7.1.30 | - | -
acyl-CoA:sn-glycerol-3-phosphate 1-O-acyltransferase | Glycerol-3-phosphate + Acyl-CoA => CoA + 1-Acyl-sn-glycerol 3-phosphate | cytosol | 2.3.1.15 | - | -
1-acylglycerol-3-phosphate O-acyltransferase | 1-Acyl-sn-glycerol 3-phosphate + Acyl-CoA => CoA + 1,2-diacyl-sn-glycerol 3-phosphate | cytosol | 2.3.1.51 | - | -
Glycerol:NADP+ oxidoreductase | NADPH + H+ + D-Glyceraldehyde => NADP + Glycerol | cytosol | 1.1.1.1, 1.1.1.2, 1.1.1.21, 1.1.1.72 | - | -
D-Glyceraldehyde:NAD+ oxidoreductase | H2O + NAD + D-Glyceraldehyde => NADH + 2 H+ + Glycerate | cytosol | 1.2.1.3 | - | -
Phosphatidylglycerol:membrane-derived-oligosaccharide-D-glucose | Phosphatidylglycerol + Diglucosyl-diacylglycerol <=> 1,2-Diacyl-sn-glycerol + Glycerophosphoglycoglycerolipid | cytosol | 2.7.8.20 | - | -
ATP:1,2-diacylglycerol 3-phosphotransferase | ATP + 1,2-Diacyl-sn-glycerol => ADP + 1,2-diacyl-sn-glycerol 3-phosphate | cytosol | 2.7.1.107 | - | -
1,2-Diacyl-sn-glycerol acylhydrolase | H2O + 1,2-Diacyl-sn-glycerol => Carboxylic acid + H+ + Glyceride | cytosol | 3.1.1.3, 3.1.1.79 | - | -
Glycerol-ester acylhydrolase | H2O + Glyceride => Carboxylic acid + H+ + Glycerol | cytosol | 3.1.1.23, 3.1.1.79 | - | -
ATP:acylglycerol 3-phosphotransferase | ATP + Glyceride => ADP + 1-Acyl-sn-glycerol 3-phosphate | cytosol | 2.7.1.94 | - | -
Digalactosyl-diacylglycerol galactohydrolase | H2O + DGDG => Galactose + MGDG | cytosol | 3.2.1.22 | - | -

Subsystem: Glycerolipid metabolism